One subsystem of Hyphomicrobium-nitrativorans (paromita98/RECONSTRUCTION-OF-GENOME-SCALE-METABOLIC-MODEL), a genome-scale metabolic model of Hyphomicrobium nitrativorans: 3 reactions.

reaction | equation | compartment | EC | gene rule | PMID
Glutathione:protein-disulfide oxidoreductase | 2 GSH + Insulin <-> Oxidized glutathione + Insulin dithiol | cytosol | 1.8.4.2 | - | -
Glutathione:protein-disulfide oxidoreductase | Oxidized glutathione + Protein dithiol <-> 2 GSH + Protein disulfide | cytosol | 1.8.4.2 | - | -
glutaredoxin reductase | 2 GSH + glutaredoxin (oxidized) <-> Oxidized glutathione + glutaredoxin (reduced) | cytosol | 1.8.4.2 | - | -

Subsystem: glutathione-glutaredoxin redox reactions